# Cardiolipin Biosynthesis CL(i-12:0/a-13:0/18:2(9Z,11Z)/i-16:0) (SMP0049456, PW050364)

Organism: Homo sapiens
Category: Disease

## Description
Cardiolipin (CL) is an important component of the inner mitochondrial membrane where it constitutes about 20% of the total lipid composition. It is essential for the optimal function of numerous enzymes that are involved in mitochondrial energy metabolism. (Wikipedia) Cardiolipin biosynthesis occurs mainly in the mitochondria, but there also exists an alternative synthesis route for CDP-diacylglycerol that takes place in the endoplasmic reticulum. This second route may supplement this pathway. All membrane-localized enzymes are coloured dark green in the image. First, dihydroxyacetone phosphate (or glycerone phosphate) from glycolysis is used by the cytosolic enzyme glycerol-3-phosphate dehydrogenase [NAD(+)] to synthesize sn-glycerol 3-phosphate. Second, the mitochondrial outer membrane enzyme glycerol-3-phosphate acyltransferase esterifies an acyl-group to the sn-1 position of sn-glycerol 3-phosphate to form 1-acyl-sn-glycerol 3-phosphate (lysophosphatidic acid or LPA). Third, the enzyme 1-acyl-sn-glycerol-3-phosphate acyltransferase converts LPA into phosphatidic acid (PA or 1,2-diacyl-sn-glycerol 3-phosphate) by esterifying an acyl-group to the sn-2 position of the glycerol backbone. PA is then transferred to the inner mitochondrial membrane to continue cardiolipin synthesis. Fourth, magnesium-dependent phosphatidate cytidylyltransferase catalyzes the conversion of PA into CDP-diacylglycerol. Fifth, CDP-diacylglycerol--glycerol-3-phosphate 3-phosphatidyltransferase synthesizes phosphatidylglycerophosphate (PGP). Sixth, phosphatidylglycerophosphatase and protein-tyrosine phosphatase dephosphorylates PGP to form phosphatidylglycerol (PG). Last, cardiolipin synthase catalyzes the synthesis of cardiolipin by transferring a phosphatidyl group from a second CDP-diacylglycerol to PG. It requires a divalent metal cation cofactor. Newly synthesized cardiolipins undergo remodeling, a process carried out by the enzyme tafazzin. A mutated tafazzin gene disrupts this post-synthetic remodeling and causes Barth syndrome (BTHS), an X-linked human disease (PMID: 16973164). BTHS patients seem to lack acyl specificity and consequently, many potential cardiolipin species can exist (PMID: 16226238).

## Proteins
Phosphatidate cytidylyltransferase 2 (CDS2, O95674); Cardiolipin synthase (CRLS1, Q9UJA2); CDP-diacylglycerol--glycerol-3-phosphate 3-phosphatidyltransferase, mitochondrial (PGS1, Q32NB8); Glycerol-3-phosphate acyltransferase 1, mitochondrial (GPAM, Q9HCL2); Glycerol-3-phosphate dehydrogenase [NAD(+)], cytoplasmic (GPD1, P21695); Phosphatidylglycerophosphatase and protein-tyrosine phosphatase 1 (PTPMT1, Q8WUK0); 1-acyl-sn-glycerol-3-phosphate acyltransferase epsilon (AGPAT5, Q9NUQ2)

## Metabolites
Anteisotridecanoyl-CoA; CDP-DG(18:2(9Z,11Z)/i-16:0); CDP-DG(i-12:0/a-13:0); CL(i-12:0/a-13:0/18:2(9Z,11Z)/i-16:0); Coenzyme A; Cytidine monophosphate; Cytidine triphosphate; Dihydroxyacetone phosphate; Glycerol 3-phosphate; Hydrogen Ion; Isododecanoyl-CoA; LPA(i-12:0/0:0); NAD; NADH; PA(i-12:0/a-13:0); PG(i-12:0/a-13:0); PGP(i-12:0/a-13:0); Phosphate; Pyrophosphate; Water

## Reactions and transport
1. NADH + Dihydroxyacetone phosphate + Hydrogen Ion => NAD + Glycerol 3-phosphate; catalyst: Glycerol-3-phosphate dehydrogenase [NAD(+)], cytoplasmic (GPD1)
2. Isododecanoyl-CoA + Glycerol 3-phosphate => Coenzyme A + LPA(i-12:0/0:0); catalyst: Glycerol-3-phosphate acyltransferase 1, mitochondrial (GPAM)
3. LPA(i-12:0/0:0) + Anteisotridecanoyl-CoA => Coenzyme A + PA(i-12:0/a-13:0); catalyst: 1-acyl-sn-glycerol-3-phosphate acyltransferase epsilon (AGPAT5)
4. Cytidine triphosphate + PA(i-12:0/a-13:0) => CDP-DG(i-12:0/a-13:0) + Pyrophosphate; catalyst: Phosphatidate cytidylyltransferase 2 (CDS2); EC 2.7.7.41
5. CDP-DG(i-12:0/a-13:0) + Glycerol 3-phosphate => Cytidine monophosphate + PGP(i-12:0/a-13:0); catalyst: CDP-diacylglycerol--glycerol-3-phosphate 3-phosphatidyltransferase, mitochondrial (PGS1); EC 2.7.8.5
6. Water + PGP(i-12:0/a-13:0) => PG(i-12:0/a-13:0) + Phosphate; catalyst: Phosphatidylglycerophosphatase and protein-tyrosine phosphatase 1 (PTPMT1)
7. CDP-DG(18:2(9Z,11Z)/i-16:0) + PG(i-12:0/a-13:0) => Cytidine monophosphate + CL(i-12:0/a-13:0/18:2(9Z,11Z)/i-16:0); catalyst: Cardiolipin synthase (CRLS1)

## Linked pathways
Glycolysis via Dihydroxyacetone phosphate

## References
PMID 16678169, PMID 21173190, PMID 22409430, PMID 18238778, PMID 16460752, PMID 24549054, PMID 7772607, PMID 14702039, PMID 17974005